One subsystem of Lactobacillus rhamnosus R0011 (Tjmoutinho/Lactobacillus), a genome-scale metabolic model of Lacticaseibacillus rhamnosus R0011: 3 reactions and 5 genes.
The model file names no subsystems; reactions are grouped by the subsystem or pathway that their identifiers have in BiGG, VMH, KEGG or MetaCyc, so a group may be only a fragment of its pathway.

reaction | equation | compartment | EC | gene rule | PMID
glycerol:NAD+ 2-oxidoreductase | NAD + Glycerol <=> NADH + H+ + Glycerone | cytosol | 1.1.1.6 | 880592_._5_._peg_._1370 or 880592_._5_._peg_._1370 | -
ATP:glycerol 3-phosphotransferase | ATP + Glycerol <=> ADP + H+ + Glycerol-3-phosphate | cytosol | 2.7.1.30 | 880592_._5_._peg_._1124 or 880592_._5_._peg_._1969 | -
Glycerol:NAD+ oxidoreductase | NAD + Glycerol <=> NADH + H+ + D-Glyceraldehyde | cytosol | 1.1.1.-, 1.1.1.1, 1.1.1.21 | 880592_._5_._peg_._1148 or 880592_._5_._peg_._2081 | -

Genes: 880592_._5_._peg_._1370, 880592_._5_._peg_._1124, 880592_._5_._peg_._1969, 880592_._5_._peg_._1148, 880592_._5_._peg_._2081

Subsystem: Glycerolipid metabolism